IAI1 (AuReMe/MeneVal), a genome-scale metabolic model of an organism or community that the file does not name: subsystems with one or two reactions (part 2 of 7)

(R)- and (S)-3-hydroxybutanoate biosynthesis (engineered)
- 2 acetyl-CoA ⇌ CoA + acetoacetyl-CoA in the cytosol. Acetyl-CoA acetyltransferase, encoded by (ECIAI1_2954) or (ECIAI1_4038) or (ECIAI1_1397) or (ECIAI1_2419) or (ECIAI1_1489 and ECIAI1_2954).
- (S)-3-hydroxybutanoyl-CoA + NAD+ ⇌ acetoacetyl-CoA + NADH + H+ in the cytosol. putative 3-hydroxyacyl-CoA dehydrogenase, encoded by (ECIAI1_2418) or (ECIAI1_4039) or (ECIAI1_1488).

2-methylpropene degradation
- 2 acetyl-CoA ⇌ CoA + acetoacetyl-CoA in the cytosol. Acetyl-CoA acetyltransferase, encoded by (ECIAI1_2954) or (ECIAI1_4038) or (ECIAI1_1397) or (ECIAI1_2419) or (ECIAI1_1489 and ECIAI1_2954).
- (S)-3-hydroxybutanoyl-CoA + NAD+ ⇌ acetoacetyl-CoA + NADH + H+ in the cytosol. putative 3-hydroxyacyl-CoA dehydrogenase, encoded by (ECIAI1_2418) or (ECIAI1_4039) or (ECIAI1_1488).

fatty acid biosynthesis initiation (type I)
- ATP + acetyl-CoA + hydrogencarbonate → ADP + phosphate + malonyl-CoA + H+ in the cytosol. acetyl-CoA carboxylase, carboxytransferase, alpha subunit, encoded by (ECIAI1_3399) or (ECIAI1_2393) or (ECIAI1_0185) or (ECIAI1_3398).

jadomycin biosynthesis
- ATP + acetyl-CoA + hydrogencarbonate → ADP + phosphate + malonyl-CoA + H+ in the cytosol. acetyl-CoA carboxylase, carboxytransferase, alpha subunit, encoded by (ECIAI1_3399) or (ECIAI1_2393) or (ECIAI1_0185) or (ECIAI1_3398).

PWY66-429
- ATP + acetyl-CoA + hydrogencarbonate → ADP + phosphate + malonyl-CoA + H+ in the cytosol. acetyl-CoA carboxylase, carboxytransferase, alpha subunit, encoded by (ECIAI1_3399) or (ECIAI1_2393) or (ECIAI1_0185) or (ECIAI1_3398).
- malonyl-CoA + a soluble [acyl-carrier protein] → CoA + a malonyl-[acp] in the cytosol. malonyl-CoA-[acyl-carrier-protein] transacylase, encoded by ECIAI1_1127.

phosphate acquisition
- H2O + a phosphate monoester → an alcohol + phosphate in the cytosol. acid phosphatase/phosphotransferase, class B, non-specific, encoded by (ECIAI1_4287) or (ECIAI1_2845) or (ECIAI1_1021).

N-acetylneuraminate and N-acetylmannosamine degradation II
- N-acetylneuraminate ⇌ pyruvate + N-Acetyl-D-mannosamine in the cytosol. N-acetylneuraminate lyase, encoded by ECIAI1_3367.
- N-Acetyl-D-mannosamine ⇌ N-Acetyl-D-glucosamine in the cytosol. D-Mannitol:NAD+ 2-oxidoreductase, encoded by ECIAI1_4080.

L-cysteine biosynthesis I
- L-serine + acetyl-CoA → O-acetyl-L-serine + CoA in the cytosol. serine acetyltransferase, encoded by ECIAI1_3780.
- O-acetyl-L-serine + hydrogen sulfide → L-cysteine + acetate + H+ in the cytosol. cysteine synthase B (O-acetylserine sulfhydrolase B), encoded by (ECIAI1_2472) or (ECIAI1_2478) or (ECIAI1_2566).

alkane biosynthesis I
- a long-chain fatty acid + a soluble [acyl-carrier protein] + ATP → a long-chain fatty acyl-[acyl-carrier protein] + AMP + diphosphate in the cytosol. acyl-ACP synthetase, encoded by ECIAI1_2945.

fatty acid beta-oxidation (peroxisome, yeast)
- a 2,3,4-saturated fatty acid + CoA + ATP → AMP + a 2,3,4-saturated fatty acyl CoA + diphosphate in the cytosol. 2,3,4-saturated fatty acyl-CoA synthetase, encoded by (ECIAI1_1874) or (ECIAI1_2702).
- CoA + a 2,3,4-saturated 3-oxoacyl-CoA → a 2,3,4-saturated fatty acyl CoA + acetyl-CoA in the cytosol. 3-ketoacyl-CoA thiolase (thiolase I), encoded by (ECIAI1_4038) or (ECIAI1_1397) or (ECIAI1_2419).

4-aminobenzoate biosynthesis
- chorismate + L-glutamine ⇌ 4-amino-4-deoxychorismate + L-glutamate in the cytosol. aminodeoxychorismate synthase, subunit II, encoded by (ECIAI1_1881) or (ECIAI1_3499) or (ECIAI1_3580).
- 4-amino-4-deoxychorismate → H+ + 4-aminobenzoate + pyruvate in the cytosol. 4-amino-4-deoxychorismate lyase component of para-aminobenzoate synthase multienzyme complex, encoded by (ECIAI1_1131) or (ECIAI1_1132).

4-aminobenzoate biosynthesis II
- 4-amino-4-deoxychorismate → H+ + 4-aminobenzoate + pyruvate in the cytosol. 4-amino-4-deoxychorismate lyase component of para-aminobenzoate synthase multienzyme complex, encoded by (ECIAI1_1131) or (ECIAI1_1132).

adenine and adenosine salvage II
- H2O + adenosine → D-ribofuranose + adenine in the cytosol. ribonucleoside hydrolase 3, encoded by ECIAI1_0031.
- adenine + 5-phospho-α-D-ribose 1-diphosphate → AMP + diphosphate in the cytosol. adenine phosphoribosyltransferase, encoded by ECIAI1_0472.

adenine and adenosine salvage I
- adenosine + phosphate ⇌ adenine + α-D-ribose-1-phosphate in the cytosol. purine-nucleoside phosphorylase, encoded by ECIAI1_4607.
- adenine + 5-phospho-α-D-ribose 1-diphosphate → AMP + diphosphate in the cytosol. adenine phosphoribosyltransferase, encoded by ECIAI1_0472.

sulfate activation for sulfonation
- sulfate + H+ + ATP ⇌ adenosine 5'-phosphosulfate + diphosphate in the cytosol. sulfate adenylyltransferase, encoded by (ECIAI1_2854) or (ECIAI1_2853).
- adenosine 5'-phosphosulfate + ATP → H+ + 3'-phosphoadenylyl-sulfate + ADP in the cytosol. adenosine 5'-phosphosulfate kinase, encoded by (ECIAI1_2853) or (ECIAI1_2852).

menaquinol-8 biosynthesis
- S-adenosyl-L-methionine + demethylmenaquinol-8 → menaquinol-8 + H+ + S-adenosyl-L-homocysteine in the cytosol. S-adenosylmethione:2-demthylmenaquinole methyltransferase (menaquinone 8), encoded by (ECIAI1_4028) or (ECIAI1_4134).

adenosine deoxyribonucleotides de novo biosynthesis
- ADP + a reduced thioredoxin → dADP + an oxidized thioredoxin + H2O in the cytosol. ADP reductase, encoded by (ECIAI1_2772) or (ECIAI1_2312) or (ECIAI1_2771) or (ECIAI1_2313) or (ECIAI1_2893).
- dADP + ATP → dATP + ADP in the cytosol. multifunctional nucleoside diphosphate kinase and apyrimidinic endonuclease and 3'-phosphodiesterase, encoded by ECIAI1_2570.

L-arginine degradation III (arginine decarboxylase/agmatinase pathway)
- L-arginine + H+ → agmatine + CO2 in the cytosol. biosynthetic arginine decarboxylase, PLP-binding, encoded by (ECIAI1_3071) or (ECIAI1_4347).
- H2O + agmatine → urea + putrescine in the cytosol. agmatinase, encoded by (ECIAI1_3069) or (ECIAI1_3213).

putrescine biosynthesis I
- L-arginine + H+ → agmatine + CO2 in the cytosol. biosynthetic arginine decarboxylase, PLP-binding, encoded by (ECIAI1_3071) or (ECIAI1_4347).
- H2O + agmatine → urea + putrescine in the cytosol. agmatinase, encoded by (ECIAI1_3069) or (ECIAI1_3213).

L-threonine degradation II
- glycine + acetyl-CoA ⇌ L-2-amino-3-oxobutanoate + CoA in the cytosol. glycine C-acetyltransferase, encoded by ECIAI1_3790.
- L-threonine + NAD+ → L-2-amino-3-oxobutanoate + NADH + H+ in the cytosol. threonine 3-dehydrogenase, NAD(P)-binding, encoded by ECIAI1_3789.

PWY-8072
- L-alanine ⇌ D-alanine in the cytosol. alanine racemase 2, PLP-binding, encoded by (ECIAI1_1207) or (ECIAI1_4284) or (ECIAI1_1673).

ansatrienin biosynthesis
- L-alanine ⇌ D-alanine in the cytosol. alanine racemase 2, PLP-binding, encoded by (ECIAI1_1207) or (ECIAI1_4284) or (ECIAI1_1673).

L-alanine degradation I
- L-alanine ⇌ D-alanine in the cytosol. alanine racemase 2, PLP-binding, encoded by (ECIAI1_1207) or (ECIAI1_4284) or (ECIAI1_1673).
- an electron-transfer quinone + H2O + D-alanine → an electron-transfer quinol + ammonium + pyruvate in the cytosol. D-alanine dehydrogenase, encoded by ECIAI1_1206.

pyruvate fermentation to ethanol II
- ethanol + NAD+ ⇌ acetaldehyde + NADH + H+ in the cytosol. fused acetaldehyde-CoA dehydrogenase; iron-dependent alcohol dehydrogenase; pyruvate-formate lyase deactivase, encoded by (ECIAI1_0357) or (ECIAI1_3757) or (ECIAI1_1482) or (ECIAI1_1259) or (ECIAI1_2501) or (ECIAI1_3396) or (ECIAI1_0327) or (ECIAI1_0584).
- pyruvate + H+ → acetaldehyde + CO2 in the cytosol. pyruvate dehydrogenase (pyruvate oxidase), thiamin-dependent, FAD-binding, encoded by ECIAI1_0911.

acetaldehyde biosynthesis I
- ethanol + NAD+ ⇌ acetaldehyde + NADH + H+ in the cytosol. fused acetaldehyde-CoA dehydrogenase; iron-dependent alcohol dehydrogenase; pyruvate-formate lyase deactivase, encoded by (ECIAI1_0357) or (ECIAI1_3757) or (ECIAI1_1482) or (ECIAI1_1259) or (ECIAI1_2501) or (ECIAI1_3396) or (ECIAI1_0327) or (ECIAI1_0584).

trehalose degradation VI (periplasmic)
- α,α-trehalose + H2O → β-D-glucopyranose + α-D-glucopyranose in the cytosol. cytoplasmic trehalase, encoded by (ECIAI1_1216) or (ECIAI1_3669).
- α-D-glucopyranose ⇌ β-D-glucopyranose in the cytosol. galactose-1-epimerase (mutarotase), encoded by (ECIAI1_1844) or (ECIAI1_2597) or (ECIAI1_0724) or (ECIAI1_4079).

plasmalogen biosynthesis I (aerobic)
- a 1-long-chain acyl-glycerone 3-phosphate + a long-chain fatty alcohol → a 1-alkyl-glycerone 3-phosphate + a long-chain fatty acid + H+ in the cytosol. 1-acyl-glycerone-3-phosphate:long-chain-alcohol O-3-phospho-2-oxopropanyltransferase, encoded by ECIAI1_2877.

allantoin degradation to ureidoglycolate II (ammonia producing)
- (S)-(+)-allantoin + H2O → H+ + allantoate in the cytosol. allantoinase, encoded by ECIAI1_0514.
- 2 H+ + allantoate + H2O → (S)-ureidoglycine + ammonium + CO2 in the cytosol. allantoate amidohydrolase, encoded by ECIAI1_0518.

allantoin degradation to ureidoglycolate I (urea producing)
- (S)-(+)-allantoin + H2O → H+ + allantoate in the cytosol. allantoinase, encoded by ECIAI1_0514.
- H2O + allantoate → (S)-ureidoglycolate + urea in the cytosol. allantoate amidohydrolase, encoded by ECIAI1_0518.

melibiose degradation
- melibiose + H2O → Galactose + D-glucopyranose in the cytosol. alpha-galactosidase, NAD(P)-binding, encoded by (ECIAI1_4349) or (ECIAI1_1501).

phenylethylamine degradation I
- 2-phenylethylamine + dioxygen + H2O → phenylacetaldehyde + ammonium + hydrogen peroxide in the cytosol. tyramine oxidase, copper-requiring, encoded by ECIAI1_1386.
- phenylacetaldehyde + H2O + NAD+ ⇌ phenylacetate + NADH + 2 H+ in the cytosol. phenylacetaldehyde dehydrogenase, encoded by ECIAI1_1385.

phenylethanol biosynthesis
- 2-phenylethylamine + dioxygen + H2O → phenylacetaldehyde + ammonium + hydrogen peroxide in the cytosol. tyramine oxidase, copper-requiring, encoded by ECIAI1_1386.
- 2-phenylethanol + NAD+ ⇌ H+ + phenylacetaldehyde + NADH in the cytosol. fused acetaldehyde-CoA dehydrogenase; iron-dependent alcohol dehydrogenase; pyruvate-formate lyase deactivase, encoded by (ECIAI1_0357) or (ECIAI1_3757) or (ECIAI1_1259) or (ECIAI1_1482).

putrescine degradation IV
- NAD+ + H2O + 4-aminobutanal → 4-aminobutanoate + NADH + 2 H+ in the cytosol. gamma-Glu-gamma-aminobutyraldehyde dehydrogenase, NAD(P)H-dependent, encoded by (ECIAI1_4574 and ECIAI1_0309) or (ECIAI1_2756) or (ECIAI1_1325) or (ECIAI1_1440).
- 4-aminobutanal ⇌ 1-pyrroline + H2O in the cytosol. rxn05118, no gene assigned.

putrescine degradation I
- putrescine + 2-oxoglutarate ⇌ 4-aminobutanal + L-glutamate in the cytosol. putrescine:2-oxoglutarate aminotransferase, encoded by ECIAI1_3220.
- NAD+ + H2O + 4-aminobutanal → 4-aminobutanoate + NADH + 2 H+ in the cytosol. gamma-Glu-gamma-aminobutyraldehyde dehydrogenase, NAD(P)H-dependent, encoded by (ECIAI1_4574 and ECIAI1_0309) or (ECIAI1_2756) or (ECIAI1_1325) or (ECIAI1_1440).

putrescine degradation V
- NAD+ + H2O + 4-aminobutanal → 4-aminobutanoate + NADH + 2 H+ in the cytosol. gamma-Glu-gamma-aminobutyraldehyde dehydrogenase, NAD(P)H-dependent, encoded by (ECIAI1_4574 and ECIAI1_0309) or (ECIAI1_2756) or (ECIAI1_1325) or (ECIAI1_1440).

ammonia oxidation III
- a reduced unknown two electron carrier + ammonia + dioxygen → H2O + hydroxylamine + an oxidized unknown electron carrier in the cytosol. AMO, encoded by ECIAI1_0689.
- pyruvate + hydroxylamine → pyruvic oxime + H2O in the cytosol. RXN-3482, no gene assigned.

ammonia oxidation I (aerobic)
- a reduced unknown two electron carrier + ammonia + dioxygen → H2O + hydroxylamine + an oxidized unknown electron carrier in the cytosol. AMO, encoded by ECIAI1_0689.

adenosine nucleotides degradation III
- AMP + H2O → D-ribofuranose 5-phosphate + adenine in the cytosol. AMP nucleosidase, encoded by ECIAI1_2064.

4-hydroxy-2(1H)-quinolone biosynthesis
- chorismate + L-glutamine ⇌ H+ + anthranilate + L-glutamate + pyruvate in the cytosol. fused glutamine amidotransferase (component II) of anthranilate synthase; anthranilate phosphoribosyl transferase, encoded by (ECIAI1_1283) or (ECIAI1_1284).

acridone alkaloid biosynthesis
- chorismate + L-glutamine ⇌ H+ + anthranilate + L-glutamate + pyruvate in the cytosol. fused glutamine amidotransferase (component II) of anthranilate synthase; anthranilate phosphoribosyl transferase, encoded by (ECIAI1_1283) or (ECIAI1_1284).

putrescine biosynthesis II
- L-arginine + H+ → agmatine + CO2 in the cytosol. biosynthetic arginine decarboxylase, PLP-binding, encoded by (ECIAI1_3071) or (ECIAI1_4347).

L-arginine degradation IV (arginine decarboxylase/agmatine deiminase pathway)
- L-arginine + H+ → agmatine + CO2 in the cytosol. biosynthetic arginine decarboxylase, PLP-binding, encoded by (ECIAI1_3071) or (ECIAI1_4347).

spermidine biosynthesis III
- L-arginine + H+ → agmatine + CO2 in the cytosol. biosynthetic arginine decarboxylase, PLP-binding, encoded by (ECIAI1_3071) or (ECIAI1_4347).
- S-adenosyl-L-methionine + H+ → CO2 + S-adenosyl 3-(methylsulfanyl)propylamine in the cytosol. S-adenosylmethionine decarboxylase, encoded by ECIAI1_0118.

arginine dependent acid resistance
- L-arginine + H+ → agmatine + CO2 in the cytosol. biosynthetic arginine decarboxylase, PLP-binding, encoded by (ECIAI1_3071) or (ECIAI1_4347).

nitric oxide biosynthesis II (mammals)
- L-aspartate + ATP + L-citrulline → H+ + L-arginino-succinate + diphosphate + AMP in the cytosol. argininosuccinate synthetase, encoded by ECIAI1_3321.
- L-arginino-succinate ⇌ fumarate + L-arginine in the cytosol. argininosuccinate lyase, encoded by (ECIAI1_4249) or (ECIAI1_4168).

parathion degradation
- parathion + H2O → 2 H+ + diethylthiophosphate + 4-nitrophenol in the cytosol. rxn03721, encoded by ECIAI1_3517.

L-asparagine biosynthesis II
- ATP + L-aspartate + ammonium → diphosphate + AMP + L-asparagine + H+ in the cytosol. asparagine synthetase A, encoded by (ECIAI1_3928) or (ECIAI1_0651).

L-asparagine biosynthesis I
- ATP + L-aspartate + L-glutamine + H2O → AMP + diphosphate + L-asparagine + L-glutamate + H+ in the cytosol. asparagine synthetase B, encoded by ECIAI1_0651.

L-aspartate degradation I
- L-aspartate + 2-oxoglutarate ⇌ oxaloacetate + L-glutamate in the cytosol. aspartate aminotransferase, PLP-dependent, encoded by (ECIAI1_2364) or (ECIAI1_0969) or (ECIAI1_2445) or (ECIAI1_1435).

L-aspartate degradation II
- L-aspartate + 2-oxoglutarate ⇌ oxaloacetate + L-glutamate in the cytosol. aspartate aminotransferase, PLP-dependent, encoded by (ECIAI1_2364) or (ECIAI1_0969) or (ECIAI1_2445) or (ECIAI1_1435).
- (S)-malate + NAD+ ⇌ oxaloacetate + NADH + H+ in the cytosol. malate dehydrogenase, NAD(P)-binding, encoded by (ECIAI1_3378) or (ECIAI1_0839) or (ECIAI1_1483) or (ECIAI1_2294) or (ECIAI1_3742).

L-glutamate degradation II
- L-aspartate + 2-oxoglutarate ⇌ oxaloacetate + L-glutamate in the cytosol. aspartate aminotransferase, PLP-dependent, encoded by (ECIAI1_2364) or (ECIAI1_0969) or (ECIAI1_2445) or (ECIAI1_1435).
- L-aspartate ⇌ fumarate + ammonium in the cytosol. aspartate ammonia-lyase, encoded by ECIAI1_4372.

L-aspartate biosynthesis
- L-aspartate + 2-oxoglutarate ⇌ oxaloacetate + L-glutamate in the cytosol. aspartate aminotransferase, PLP-dependent, encoded by (ECIAI1_2364) or (ECIAI1_0969) or (ECIAI1_2445) or (ECIAI1_1435).

L-asparagine degradation III (mammalian)
- L-asparagine + H2O → L-aspartate + ammonium in the cytosol. periplasmic L-asparaginase II, encoded by (ECIAI1_1830) or (ECIAI1_0867) or (ECIAI1_3090).
- L-aspartate + 2-oxoglutarate ⇌ oxaloacetate + L-glutamate in the cytosol. aspartate aminotransferase, PLP-dependent, encoded by (ECIAI1_2364) or (ECIAI1_0969) or (ECIAI1_2445) or (ECIAI1_1435).

L-asparagine degradation I
- L-asparagine + H2O → L-aspartate + ammonium in the cytosol. periplasmic L-asparaginase II, encoded by (ECIAI1_1830) or (ECIAI1_0867) or (ECIAI1_3090).

superpathway of L-aspartate and L-asparagine biosynthesis
- L-asparagine + H2O → L-aspartate + ammonium in the cytosol. periplasmic L-asparaginase II, encoded by (ECIAI1_1830) or (ECIAI1_0867) or (ECIAI1_3090).
- L-aspartate ⇌ fumarate + ammonium in the cytosol. aspartate ammonia-lyase, encoded by ECIAI1_4372.

spermidine biosynthesis II
- NADP+ + L-aspartate 4-semialdehyde + phosphate ⇌ L-aspartyl-4-phosphate + NADPH + H+ in the cytosol. aspartate-semialdehyde dehydrogenase, NAD(P)-binding, encoded by (ECIAI1_2396) or (ECIAI1_3579).
- L-aspartate + ATP → L-aspartyl-4-phosphate + ADP in the cytosol. fused aspartokinase I; homoserine dehydrogenase I, encoded by (ECIAI1_4149) or (ECIAI1_0002) or (ECIAI1_4249) or (ECIAI1_2509).

platensimycin biosynthesis
- NADP+ + L-aspartate 4-semialdehyde + phosphate ⇌ L-aspartyl-4-phosphate + NADPH + H+ in the cytosol. aspartate-semialdehyde dehydrogenase, NAD(P)-binding, encoded by (ECIAI1_2396) or (ECIAI1_3579).
- L-aspartate + ATP → L-aspartyl-4-phosphate + ADP in the cytosol. fused aspartokinase I; homoserine dehydrogenase I, encoded by (ECIAI1_4149) or (ECIAI1_0002) or (ECIAI1_4249) or (ECIAI1_2509).

norspermidine biosynthesis
- NADP+ + L-aspartate 4-semialdehyde + phosphate ⇌ L-aspartyl-4-phosphate + NADPH + H+ in the cytosol. aspartate-semialdehyde dehydrogenase, NAD(P)-binding, encoded by (ECIAI1_2396) or (ECIAI1_3579).
- L-aspartate + ATP → L-aspartyl-4-phosphate + ADP in the cytosol. fused aspartokinase I; homoserine dehydrogenase I, encoded by (ECIAI1_4149) or (ECIAI1_0002) or (ECIAI1_4249) or (ECIAI1_2509).

grixazone biosynthesis
- NADP+ + L-aspartate 4-semialdehyde + phosphate ⇌ L-aspartyl-4-phosphate + NADPH + H+ in the cytosol. aspartate-semialdehyde dehydrogenase, NAD(P)-binding, encoded by (ECIAI1_2396) or (ECIAI1_3579).
- L-aspartate + ATP → L-aspartyl-4-phosphate + ADP in the cytosol. fused aspartokinase I; homoserine dehydrogenase I, encoded by (ECIAI1_4149) or (ECIAI1_0002) or (ECIAI1_4249) or (ECIAI1_2509).

3-dehydroquinate biosynthesis II (archaea)
- NADP+ + L-aspartate 4-semialdehyde + phosphate ⇌ L-aspartyl-4-phosphate + NADPH + H+ in the cytosol. aspartate-semialdehyde dehydrogenase, NAD(P)-binding, encoded by (ECIAI1_2396) or (ECIAI1_3579).
- L-aspartate + ATP → L-aspartyl-4-phosphate + ADP in the cytosol. fused aspartokinase I; homoserine dehydrogenase I, encoded by (ECIAI1_4149) or (ECIAI1_0002) or (ECIAI1_4249) or (ECIAI1_2509).

ectoine biosynthesis
- NADP+ + L-aspartate 4-semialdehyde + phosphate ⇌ L-aspartyl-4-phosphate + NADPH + H+ in the cytosol. aspartate-semialdehyde dehydrogenase, NAD(P)-binding, encoded by (ECIAI1_2396) or (ECIAI1_3579).
- L-aspartate + ATP → L-aspartyl-4-phosphate + ADP in the cytosol. fused aspartokinase I; homoserine dehydrogenase I, encoded by (ECIAI1_4149) or (ECIAI1_0002) or (ECIAI1_4249) or (ECIAI1_2509).

beta-alanine biosynthesis III
- H+ + L-aspartate → β-alanine + CO2 in the cytosol. aspartate 1-decarboxylase, encoded by ECIAI1_0129.

ATP biosynthesis
- ATP [cytosol] + H2O [cytosol] + 3 H+ [cytosol] ⇌ ADP [cytosol] + phosphate [cytosol] + 4 H+ [extracellular]. F1 sector of membrane-bound ATP synthase, encoded by (ECIAI1_2022) or (ECIAI1_3915) or (ECIAI1_3917) or (ECIAI1_3918) or (ECIAI1_3919) or (ECIAI1_3923) or (ECIAI1_3916) or (ECIAI1_3920) or (ECIAI1_3921) or (ECIAI1_2584) or (ECIAI1_3922) or (ECIAI1_4311) or (ECIAI1_0714).

glycine betaine biosynthesis III (plants)
- betaine aldehyde hydrate ⇌ betaine aldehyde + H2O in the cytosol. RXN-6268, no gene assigned.
- betaine aldehyde + H2O + NAD+ ⇌ 2 H+ + glycine betaine + NADH in the cytosol. betaine aldehyde dehydrogenase, NAD-dependent, encoded by (ECIAI1_1440) or (ECIAI1_4574 and ECIAI1_0309).

choline degradation IV
- betaine aldehyde hydrate ⇌ betaine aldehyde + H2O in the cytosol. RXN-6268, no gene assigned.
- betaine aldehyde + H2O + NAD+ ⇌ 2 H+ + glycine betaine + NADH in the cytosol. betaine aldehyde dehydrogenase, NAD-dependent, encoded by (ECIAI1_1440) or (ECIAI1_4574 and ECIAI1_0309).

glycine betaine biosynthesis II (Gram-positive bacteria)
- betaine aldehyde + H2O + NAD+ ⇌ 2 H+ + glycine betaine + NADH in the cytosol. betaine aldehyde dehydrogenase, NAD-dependent, encoded by (ECIAI1_1440) or (ECIAI1_4574 and ECIAI1_0309).

choline degradation I
- choline + an oxidized unknown electron carrier ⇌ betaine aldehyde + a reduced unknown two electron carrier in the cytosol. choline dehydrogenase, a flavoprotein, encoded by ECIAI1_0308.
- betaine aldehyde + H2O + NAD+ ⇌ 2 H+ + glycine betaine + NADH in the cytosol. betaine aldehyde dehydrogenase, NAD-dependent, encoded by (ECIAI1_1440) or (ECIAI1_4574 and ECIAI1_0309).

glycine betaine biosynthesis I (Gram-negative bacteria)
- choline + an oxidized unknown electron carrier ⇌ betaine aldehyde + a reduced unknown two electron carrier in the cytosol. choline dehydrogenase, a flavoprotein, encoded by ECIAI1_0308.
- betaine aldehyde + H2O + NAD+ ⇌ 2 H+ + glycine betaine + NADH in the cytosol. betaine aldehyde dehydrogenase, NAD-dependent, encoded by (ECIAI1_1440) or (ECIAI1_4574 and ECIAI1_0309).

trehalose degradation III
- β-D-glucopyranose 1-phosphate ⇌ β-D-glucose 6-phosphate in the cytosol. beta-D-Glucose 1-phosphate 1,6-phosphomutase, encoded by ECIAI1_1342.

maltose degradation
- phosphate + maltose ⇌ β-D-glucopyranose 1-phosphate + D-glucopyranose in the cytosol. Maltose:orthophosphate 1-beta-D-glucosyltransferase, encoded by ECIAI1_1341.
- β-D-glucopyranose 1-phosphate ⇌ β-D-glucose 6-phosphate in the cytosol. beta-D-Glucose 1-phosphate 1,6-phosphomutase, encoded by ECIAI1_1342.

trehalose degradation IV
- β-D-glucopyranose 1-phosphate ⇌ β-D-glucose 6-phosphate in the cytosol. beta-D-Glucose 1-phosphate 1,6-phosphomutase, encoded by ECIAI1_1342.
- D-glucopyranose + ATP → D-glucopyranose 6-phosphate + ADP + H+ in the cytosol. glucokinase, encoded by (ECIAI1_1156) or (ECIAI1_1218) or (ECIAI1_2454) or (ECIAI1_3364) or (ECIAI1_0653) or (ECIAI1_1644).

kojibiose degradation
- β-D-glucopyranose 1-phosphate ⇌ β-D-glucose 6-phosphate in the cytosol. beta-D-Glucose 1-phosphate 1,6-phosphomutase, encoded by ECIAI1_1342.

lactose degradation III
- lactose + H2O → β-D-galactopyranose + D-glucopyranose in the cytosol. beta-D-galactosidase, encoded by ECIAI1_0345.

anteiso-branched-chain fatty acid biosynthesis
- L-isoleucine + 2-oxoglutarate ⇌ L-glutamate + (3S)-3-methyl-2-oxopentanoate in the cytosol. branched-chain amino-acid aminotransferase, encoded by ECIAI1_3957.

PWY-8184
- L-isoleucine + 2-oxoglutarate ⇌ L-glutamate + (3S)-3-methyl-2-oxopentanoate in the cytosol. branched-chain amino-acid aminotransferase, encoded by ECIAI1_3957.
- (3S)-3-methyl-2-oxopentanoate + CoA + 2 an oxidized ferredoxin [iron-sulfur] cluster ⇌ (2S)-2-methylbutanoyl-CoA + CO2 + 2 a reduced ferredoxin [iron-sulfur] cluster + H+ in the cytosol. RXN-19503, encoded by ECIAI1_2291.

L-isoleucine degradation II
- L-isoleucine + 2-oxoglutarate ⇌ L-glutamate + (3S)-3-methyl-2-oxopentanoate in the cytosol. branched-chain amino-acid aminotransferase, encoded by ECIAI1_3957.

L-isoleucine degradation I
- L-isoleucine + 2-oxoglutarate ⇌ L-glutamate + (3S)-3-methyl-2-oxopentanoate in the cytosol. branched-chain amino-acid aminotransferase, encoded by ECIAI1_3957.
- 2-methylacetoacetyl-CoA + CoA ⇌ propanoyl-CoA + acetyl-CoA in the cytosol. Propanoyl-CoA:acetyl-CoA C-acyltransferase, encoded by (ECIAI1_4038) or (ECIAI1_2419).

L-leucine degradation III
- L-leucine + 2-oxoglutarate ⇌ L-glutamate + 4-methyl-2-oxopentanoate in the cytosol. branched-chain amino-acid aminotransferase, encoded by ECIAI1_3957.

odd iso-branched-chain fatty acid biosynthesis
- L-leucine + 2-oxoglutarate ⇌ L-glutamate + 4-methyl-2-oxopentanoate in the cytosol. branched-chain amino-acid aminotransferase, encoded by ECIAI1_3957.

L-leucine degradation IV (Stickland reaction)
- L-leucine + 2-oxoglutarate ⇌ L-glutamate + 4-methyl-2-oxopentanoate in the cytosol. branched-chain amino-acid aminotransferase, encoded by ECIAI1_3957.

L-leucine degradation V (oxidative Stickland reaction)
- L-leucine + 2-oxoglutarate ⇌ L-glutamate + 4-methyl-2-oxopentanoate in the cytosol. branched-chain amino-acid aminotransferase, encoded by ECIAI1_3957.
- 4-methyl-2-oxopentanoate + CoA + 2 an oxidized ferredoxin [iron-sulfur] cluster ⇌ 3-methylbutanoyl-CoA + CO2 + 2 a reduced ferredoxin [iron-sulfur] cluster + H+ in the cytosol. RXN-19534, encoded by ECIAI1_2291.

L-leucine degradation I
- L-leucine + 2-oxoglutarate ⇌ L-glutamate + 4-methyl-2-oxopentanoate in the cytosol. branched-chain amino-acid aminotransferase, encoded by ECIAI1_3957.
- 3-methylbutanoyl-CoA + an oxidized electron-transfer flavoprotein + H+ → 3-methylcrotonyl-CoA + a reduced electron-transfer flavoprotein in the cytosol. isovaleryl CoA dehydrogenase, encoded by ECIAI1_4420.

L-alanine biosynthesis I
- L-valine + 2-oxoglutarate ⇌ L-glutamate + 3-methyl-2-oxobutanoate in the cytosol. branched-chain amino-acid aminotransferase, encoded by ECIAI1_3957.
- L-valine + pyruvate ⇌ L-alanine + 3-methyl-2-oxobutanoate in the cytosol. valine-pyruvate aminotransferase, encoded by ECIAI1_3739.

L-valine degradation II
- L-valine + 2-oxoglutarate ⇌ L-glutamate + 3-methyl-2-oxobutanoate in the cytosol. branched-chain amino-acid aminotransferase, encoded by ECIAI1_3957.

even iso-branched-chain fatty acid biosynthesis
- L-valine + 2-oxoglutarate ⇌ L-glutamate + 3-methyl-2-oxobutanoate in the cytosol. branched-chain amino-acid aminotransferase, encoded by ECIAI1_3957.

3-chlorocatechol degradation II (ortho)
- cis-dienelactone + H2O → 2-maleylacetate + H+ in the cytosol. putative enzyme, encoded by (ECIAI1_3149) or (ECIAI1_4025).

4-chlorocatechol degradation
- cis-dienelactone + H2O → 2-maleylacetate + H+ in the cytosol. putative enzyme, encoded by (ECIAI1_3149) or (ECIAI1_4025).

D-carnitine degradation II
- D-carnitine ⇌ L-carnitine in the cytosol. CARNRACE-RXN, encoded by ECIAI1_0038.

methanol oxidation to formaldehyde IV
- 2 hydrogen peroxide → 2 H2O + dioxygen in the cytosol. hydroperoxidase HPII(III) (catalase), encoded by (ECIAI1_4151) or (ECIAI1_1792).

superoxide radicals degradation
- 2 hydrogen peroxide → 2 H2O + dioxygen in the cytosol. hydroperoxidase HPII(III) (catalase), encoded by (ECIAI1_4151) or (ECIAI1_1792).
- 2 superoxide + 2 H+ → hydrogen peroxide + dioxygen in the cytosol. superoxide dismutase, Cu, Zn, encoded by (ECIAI1_1698) or (ECIAI1_1708) or (ECIAI1_4114).

CMP phosphorylation
- ATP + CMP ⇌ ADP + CDP in the cytosol. cytidylate kinase, encoded by ECIAI1_0951.
- CDP + ATP → CTP + ADP in the cytosol. multifunctional nucleoside diphosphate kinase and apyrimidinic endonuclease and 3'-phosphodiesterase, encoded by ECIAI1_2570.

cellulose biosynthesis
- UDP-α-D-glucose + cellulose → cellulose + UDP in the cytosol. cellulose synthase, catalytic subunit, encoded by (ECIAI1_3683) or (ECIAI1_3684) or (ECIAI1_3681).

L-tyrosine biosynthesis II
- chorismate ⇌ prephenate in the cytosol. fused chorismate mutase P; prephenate dehydratase, encoded by (ECIAI1_2721) or (ECIAI1_2720).

L-tyrosine biosynthesis III
- chorismate ⇌ prephenate in the cytosol. fused chorismate mutase P; prephenate dehydratase, encoded by (ECIAI1_2721) or (ECIAI1_2720).

bacilysin biosynthesis
- chorismate ⇌ prephenate in the cytosol. fused chorismate mutase P; prephenate dehydratase, encoded by (ECIAI1_2721) or (ECIAI1_2720).

salinosporamide A biosynthesis
- chorismate ⇌ prephenate in the cytosol. fused chorismate mutase P; prephenate dehydratase, encoded by (ECIAI1_2721) or (ECIAI1_2720).

L-phenylalanine biosynthesis II
- chorismate ⇌ prephenate in the cytosol. fused chorismate mutase P; prephenate dehydratase, encoded by (ECIAI1_2721) or (ECIAI1_2720).

citrate degradation
- a citryl-holo [citrate lyase acyl-carrier protein] → oxaloacetate + an acetyl-holo [citrate lyase acyl-carrier protein] + H+ in the cytosol. citrate lyase, encoded by (ECIAI1_0601) or (ECIAI1_0600) or (ECIAI1_0599).
- citrate + an acetyl-holo [citrate lyase acyl-carrier protein] + H+ → a citryl-holo [citrate lyase acyl-carrier protein] + acetate in the cytosol. citrate lyase, encoded by (ECIAI1_0601) or (ECIAI1_0599) or (ECIAI1_0600).

cobalamin salvage (eukaryotic)
- 2 cob(II)alamin-[corrinoid adenosyltranferase] + a [reduced flavoprotein] → 2 cob(I)alamin-[corrinoid adenosyltranferase] + an [oxidized flavoprotein] + 2 H+ in the cytosol. RXN-19334, no gene assigned.
- cob(I)alamin-[corrinoid adenosyltranferase] + ATP → adenosylcob(III)alamin-[corrinoid adenosyltranferase] + triphosphate in the cytosol. cob(I)alamin adenolsyltransferase/cobinamide ATP-dependent adenolsyltransferase, encoded by (ECIAI1_1288) or (ECIAI1_2507).

adenosylcobalamin biosynthesis from adenosylcobinamide-GDP II
- adenosylcobinamide-GDP + α-ribazole 5'-phosphate → adenosylcobalamin 5'-phosphate + GMP + H+ in the cytosol. cobalamin 5'-phosphate synthase, encoded by ECIAI1_2073.
- adenosylcobalamin 5'-phosphate + H2O → adenosylcobalamin + phosphate in the cytosol. putative phosphatase with phosphoglycerate mutase domain, encoded by ECIAI1_0622.

adenosylcobinamide-GDP biosynthesis from cobyrinate a,c-diamide
- H+ + adenosyl-cobinamide phosphate + GTP → adenosylcobinamide-GDP + diphosphate in the cytosol. bifunctional cobinamide kinase and cobinamide phosphate guanylyltransferase, encoded by ECIAI1_2074.
- a [reduced flavoprotein] + 2 cob(II)yrinate a,c-diamide-[corrinoid adenosyltranferase] → an [oxidized flavoprotein] + 2 cob(I)yrinate a,c-diamide-[corrinoid adenosyltranferase] + 2 H+ in the cytosol. flavodoxin 1, encoded by ECIAI1_0663.

UTP and CTP dephosphorylation II
- ATP + L-glutamine + UTP + H2O → 2 H+ + ADP + phosphate + CTP + L-glutamate in the cytosol. CTP synthetase, encoded by ECIAI1_2888.

starch degradation IV
- H2O + a cyclodextrin → a maltodextrin in the cytosol. Neopullulanase, encoded by ECIAI1_1931.

starch degradation III
- H2O + a cyclodextrin → a maltodextrin in the cytosol. Neopullulanase, encoded by ECIAI1_1931.
- α-D-glucopyranose 1-phosphate ⇌ D-glucopyranose 6-phosphate in the cytosol. phosphoglucomutase, encoded by (ECIAI1_0667) or (ECIAI1_3324).

homocysteine and cysteine interconversion
- O-succinyl-L-homoserine + L-cysteine ⇌ L-cystathionine + H+ + succinate in the cytosol. cystathionine gamma-synthase, PLP-dependent, encoded by ECIAI1_4148.
- L-cystathionine + H2O → L-homocysteine + pyruvate + ammonium in the cytosol. cystathionine beta-lyase, PLP-dependent, encoded by (ECIAI1_3156) or (ECIAI1_1673).

pyrimidine nucleobases salvage II
- cytosine + H+ + H2O → uracil + ammonium in the cytosol. cytosine deaminase, encoded by ECIAI1_0339.

pyrimidine ribonucleosides salvage III
- cytidine + H2O → cytosine + D-ribofuranose in the cytosol. ribonucleoside hydrolase 1, encoded by (ECIAI1_0635) or (ECIAI1_0031) or (ECIAI1_2242).
- cytosine + H+ + H2O → uracil + ammonium in the cytosol. cytosine deaminase, encoded by ECIAI1_0339.

pyrimidine ribonucleosides salvage II
- H+ + cytidine + H2O → uridine + ammonium in the cytosol. cytidine/deoxycytidine deaminase, encoded by (ECIAI1_2220) or (ECIAI1_2614).
- uridine + H2O → D-ribofuranose + uracil in the cytosol. ribonucleoside hydrolase 1, encoded by (ECIAI1_0635) or (ECIAI1_0031) or (ECIAI1_2242).

pyrimidine ribonucleosides degradation
- H+ + cytidine + H2O → uridine + ammonium in the cytosol. cytidine/deoxycytidine deaminase, encoded by (ECIAI1_2220) or (ECIAI1_2614).
- phosphate + uridine ⇌ α-D-ribose-1-phosphate + uracil in the cytosol. uridine phosphorylase, encoded by (ECIAI1_4026) or (ECIAI1_4569).

Fe(II) oxidation
- 4 a reduced c-type cytochrome [extracellular] + 8 H+ [cytosol] + dioxygen [cytosol] → 4 H+ [extracellular] + 2 H2O [cytosol] + 4 an oxidized c-type cytochrome [extracellular]. CYTOCHROME-C-OXIDASE-RXN, encoded by (ECIAI1_4549) or (ECIAI1_2467) or (ECIAI1_2851) or (ECIAI1_1819).
- 5 H+ [cytosol] + a ubiquinone [cytosol] + NADH [cytosol] ⇌ 4 H+ [extracellular] + NAD+ [cytosol] + an ubiquinol [cytosol]. respiratory NADH dehydrogenase 2/cupric reductase, encoded by (ECIAI1_2353) or (ECIAI1_2360) or (ECIAI1_2357) or (ECIAI1_2352) or (ECIAI1_2362) or (ECIAI1_2358) or (ECIAI1_2354) or (ECIAI1_2350) or (ECIAI1_2359) or (ECIAI1_2351) or (ECIAI1_2356) or (ECIAI1_2355) or (ECIAI1_2361) or (ECIAI1_0301) or (ECIAI1_1146) or (ECIAI1_0909) or (ECIAI1_1129) or (ECIAI1_3125).

arsenite to oxygen electron transfer (via azurin)
- 4 a reduced c-type cytochrome [extracellular] + 8 H+ [cytosol] + dioxygen [cytosol] → 4 H+ [extracellular] + 2 H2O [cytosol] + 4 an oxidized c-type cytochrome [extracellular]. CYTOCHROME-C-OXIDASE-RXN, encoded by (ECIAI1_4549) or (ECIAI1_2467) or (ECIAI1_2851) or (ECIAI1_1819).

arsenite oxidation I (respiratory)
- 4 a reduced c-type cytochrome [extracellular] + 8 H+ [cytosol] + dioxygen [cytosol] → 4 H+ [extracellular] + 2 H2O [cytosol] + 4 an oxidized c-type cytochrome [extracellular]. CYTOCHROME-C-OXIDASE-RXN, encoded by (ECIAI1_4549) or (ECIAI1_2467) or (ECIAI1_2851) or (ECIAI1_1819).

methylglyoxal degradation VI
- (R)-lactate + 2 an oxidized c-type cytochrome → pyruvate + 2 a reduced c-type cytochrome + 2 H+ in the cytosol. (R)-lactate:ferricytochrome-c 2-oxidoreductase, encoded by ECIAI1_1739.
- NADH + H+ + (R)-lactaldehyde → (R)-propane-1,2-diol + NAD+ in the cytosol. L-1,2-propanediol oxidoreductase, encoded by ECIAI1_2909.

purine deoxyribonucleosides salvage
- dADP + ATP → dATP + ADP in the cytosol. multifunctional nucleoside diphosphate kinase and apyrimidinic endonuclease and 3'-phosphodiesterase, encoded by ECIAI1_2570.
- dGDP + ATP → dGTP + ADP in the cytosol. multifunctional nucleoside diphosphate kinase and apyrimidinic endonuclease and 3'-phosphodiesterase, encoded by ECIAI1_2570.

D-arabinose degradation II
- D-Arabinose ⇌ D-ribulose in the cytosol. L-fucose isomerase, encoded by ECIAI1_2912.

L-glucose degradation
- 2-dehydro-3-deoxy-D-galactonate + ATP → H+ + 2-dehydro-3-deoxy-D-galactonate 6-phosphate + ADP in the cytosol. 2-oxo-3-deoxygalactonate kinase, encoded by ECIAI1_3872.
- 2-dehydro-3-deoxy-D-galactonate 6-phosphate ⇌ D-glyceraldehyde 3-phosphate + pyruvate in the cytosol. 2-oxo-3-deoxygalactonate 6-phosphate aldolase, encoded by (ECIAI1_3870) or (ECIAI1_3871).

alginate degradation
- 2-dehydro-3-deoxy-D-gluconate + ATP → H+ + 2-dehydro-3-deoxy-D-gluconate 6-phosphate + ADP in the cytosol. ketodeoxygluconokinase, encoded by (ECIAI1_1835) or (ECIAI1_3677).

guanosine deoxyribonucleotides de novo biosynthesis I
- GDP + a reduced thioredoxin → dGDP + an oxidized thioredoxin + H2O in the cytosol. ribonucleoside-diphosphate reductase 2, encoded by (ECIAI1_2771) or (ECIAI1_2312) or (ECIAI1_2772) or (ECIAI1_2313) or (ECIAI1_2893).
- dGDP + ATP → dGTP + ADP in the cytosol. multifunctional nucleoside diphosphate kinase and apyrimidinic endonuclease and 3'-phosphodiesterase, encoded by ECIAI1_2570.

vibriobactin biosynthesis
- ATP + H+ + 2,3-dihydroxybenzoate → diphosphate + (2,3-dihydroxybenzoyl)adenylate in the cytosol. phosphopantetheinyltransferase component of enterobactin synthase, encoded by (ECIAI1_0579) or (ECIAI1_0565) or (ECIAI1_0570) or (ECIAI1_0578).
- (2,3-dihydroxybenzoyl)adenylate + a holo-[VibB aryl-carrier protein] → AMP + H+ + a 2,3-dihydroxybenzoyl-[VibB] in the cytosol. 2,3-dihydroxybenzoate-AMP ligase component of enterobactin synthase multienzyme complex, encoded by ECIAI1_0578.